# Teichoic acid biosynthesis - Aureimonas sp. OT7
KEGG pathway aala00552
Organism: Aureimonas sp. OT7 (Prokaryotes > Bacteria > Alphaproteobacteria > Aureimonas)
Projected from a reference pathway through KEGG orthologs, so not all of it need apply to this organism.
Class: Metabolism > Glycan biosynthesis and metabolism

Teichoic acids (TAs) are a class of cell surface glycopolymers found in the cell wall of Gram-positive bacteria. They are anionic polymers consisting of glycerol phosphate (GroP) or ribitol phosphate (RboP) repeat units linked by phosphodiester bonds. There are two types of teichoic acids: wall teichoic acid (WTA), which is attached to peptidoglycan by a disaccharide linkage unit, and lipoteichoic acid (LTA), which is attached to the plasma membrane by the Glc-DAG anchor. The repat units of both WTA and LTA may further be modified by glycosyl residues and/or D-alanine esters, generating structural variations.

Reactions
* di-trans,poly-cis-Undecaprenyl diphosphate => di-trans,poly-cis-Undecaprenyl phosphate. di-trans,poly-cis-Undecaprenyl diphosphate + H2O <=> di-trans,poly-cis-Undecaprenyl phosphate + Orthophosphate (R05627, EC 3.6.1.27). Catalysed by undecaprenyl-diphosphatase: IGS74_03345; undecaprenyl-diphosphatase: IGS74_10955.
